One subsystem of EL (cumbof/muODE), a genome-scale metabolic model of an organism or community that the file does not name: 24 reactions and 4 genes.

- CO2 + H2O + Phosphoenolpyruvate → H+ + Phosphate + Oxaloacetate in the cytosol. phosphate:oxaloacetate carboxy-lyase (adding phosphate;phosphoenolpyruvate-forming) (EC 4.1.1.31), encoded by CP001726_1_2968.
- H2O + Acetyl-CoA + Oxaloacetate → H+ + CoA + Citrate in the cytosol. acetyl-CoA:oxaloacetate C-acetyltransferase (thioester-hydrolysing) (EC 2.3.3.3, 2.3.3.16, 2.3.3.1), no gene assigned.
- Citrate ⇌ Isocitrate in the cytosol. citrate hydroxymutase (EC 4.2.1.3), encoded by CP001726_1_2329.
- NADP + Isocitrate → CO2 + NADPH + 2-Oxoglutarate in the cytosol. Isocitrate:NADP+ oxidoreductase (decarboxylating) (EC 1.1.1.42), encoded by CP001726_1_1456 or CP001726_1_2330.
- NADP + Isocitrate ⇌ H+ + NADPH + Oxalosuccinate in the cytosol. Isocitrate:NADP+ oxidoreductase (decarboxylating) (EC 1.1.1.42), encoded by CP001726_1_1456 or CP001726_1_2330.
- H+ + Oxalosuccinate → CO2 + 2-Oxoglutarate in the cytosol. oxalosuccinate carboxy-lyase (2-oxoglutarate-forming) (EC 1.1.1.42), encoded by CP001726_1_1456 or CP001726_1_2330.
- NADP + D-threo-Isocitric acid ⇌ H+ + NADPH + Oxalosuccinate in the cytosol. Isocitrate:NADP+ oxidoreductase (EC 1.1.1.42), encoded by CP001726_1_1456 or CP001726_1_2330.
- NADP + D-erythro-Isocitric acid ⇌ H+ + NADPH + Oxalosuccinate in the cytosol. Isocitrate:NADP+ oxidoreductase (EC 1.1.1.42), encoded by CP001726_1_1456 or CP001726_1_2330.
- Isocitrate ⇌ H2O + cis-Aconitate in the cytosol. isocitrate hydro-lyase (cis-aconitate-forming) (EC 4.2.1.3), encoded by CP001726_1_2329.
- Citrate ⇌ H2O + cis-Aconitate in the cytosol. citrate hydro-lyase (cis-aconitate-forming) (EC 4.2.1.3), encoded by CP001726_1_2329.
- D-threo-Isocitric acid ⇌ H2O + cis-Aconitate in the cytosol. isocitrate hydro-lyase (cis-aconitate-forming) (EC 4.2.1.3), encoded by CP001726_1_2329.
- D-erythro-Isocitric acid ⇌ H2O + cis-Aconitate in the cytosol. isocitrate hydro-lyase (cis-aconitate-forming) (EC 4.2.1.3), encoded by CP001726_1_2329.
- Citrate ⇌ D-threo-Isocitric acid in the cytosol. citrate hydroxymutase (EC 4.2.1.3), encoded by CP001726_1_2329.
- NADP + D-threo-Isocitric acid → CO2 + NADPH + 2-Oxoglutarate in the cytosol. Isocitrate:NADP+ oxidoreductase (decarboxylating) (EC 1.1.1.42), encoded by CP001726_1_1456 or CP001726_1_2330.
- Citrate ⇌ D-erythro-Isocitric acid in the cytosol. citrate hydroxymutase (EC 4.2.1.3), encoded by CP001726_1_2329.
- NADP + D-erythro-Isocitric acid → CO2 + NADPH + 2-Oxoglutarate in the cytosol. Isocitrate:NADP+ oxidoreductase (decarboxylating) (EC 1.1.1.42), encoded by CP001726_1_1456 or CP001726_1_2330.
- L-Malate ⇌ H2O + Fumarate in the cytosol. (S)-malate hydro-lyase (fumarate-forming) (EC 4.2.1.2), no gene assigned.
- Fumarate + Menaquinol 8 → Succinate + Menaquinone 8 in the cytosol. fumarate reductase (EC 1.3.5.1), no gene assigned.
- Succinate + Ubiquinone-8 → Fumarate + Ubiquinol-8 in the cytosol. fumarate reductase complex (i.e. FRD, involved in anaerobic respiration, repressed in aerobic respiration) (EC 1.3.5.1), no gene assigned.
- Fumarate + 2-Demethylmenaquinol 8 → Succinate + 2-Demethylmenaquinone 8 in the cytosol. fumarate reductase (EC 1.3.5.1), no gene assigned.
- Succinate + Ubiquinone-6 → Fumarate + Ubiquinol-6 in the cytosol. Succinic dehydrogenase (EC 1.3.5.1), no gene assigned.
- Fumarate + Menaquinol6 → Succinate + Menaquinone6 in the cytosol. fumarate reductase (EC 1.3.5.1), no gene assigned.
- Fumarate [cytosol] + mql7 [extracellular space] ⇌ Succinate [cytosol] + Menaquinone 7 [extracellular space]. succinate dehydrogenase (menaquinol 7:0 proton) (EC 1.3.5.1), no gene assigned.
- Fumarate [cytosol] + methymenaquinol 7 [extracellular space] → Succinate [cytosol] + methylmenaquinone 7 [extracellular space]. succinate dehydrogenase (methylmenaquinol 7: 0proton) (EC 1.3.5.1), no gene assigned.

Genes: CP001726_1_1456, CP001726_1_2330, CP001726_1_2968, CP001726_1_2329

Subsystem: partial TCA cycle (obligate autotrophs)